One subsystem of The Consensus Genome-Scale Metabolic Model of Yeast (SysBioChalmers/overflow), a genome-scale metabolic model of Saccharomyces cerevisiae S288C: 16 reactions.

- 1-phosphatidyl-1D-myo-inositol (1-16:0, 2-16:1) [endoplasmic reticulum membrane] -> 1-phosphatidyl-1D-myo-inositol (1-16:0, 2-16:1) [nucleus]. 1-phosphatidyl-1D-myo-inositol (1-16:0, 2-16:1) transport, ER membrane-nucleus, no gene assigned.
- 1-phosphatidyl-1D-myo-inositol (1-16:0, 2-16:1) [nucleus] -> 1-phosphatidyl-1D-myo-inositol (1-16:0, 2-16:1) [endoplasmic reticulum membrane]. 1-phosphatidyl-1D-myo-inositol (1-16:0, 2-16:1) transport, ER membrane-nucleus (reversible), no gene assigned.
- 1-phosphatidyl-1D-myo-inositol (1-16:1, 2-16:1) [endoplasmic reticulum membrane] -> 1-phosphatidyl-1D-myo-inositol (1-16:1, 2-16:1) [nucleus]. 1-phosphatidyl-1D-myo-inositol (1-16:1, 2-16:1) transport, ER membrane-nucleus, no gene assigned.
- 1-phosphatidyl-1D-myo-inositol (1-16:1, 2-16:1) [nucleus] -> 1-phosphatidyl-1D-myo-inositol (1-16:1, 2-16:1) [endoplasmic reticulum membrane]. 1-phosphatidyl-1D-myo-inositol (1-16:1, 2-16:1) transport, ER membrane-nucleus (reversible), no gene assigned.
- 1-phosphatidyl-1D-myo-inositol (1-18:0, 2-16:1) [endoplasmic reticulum membrane] -> 1-phosphatidyl-1D-myo-inositol (1-18:0, 2-16:1) [nucleus]. 1-phosphatidyl-1D-myo-inositol (1-18:0, 2-16:1) transport, ER membrane-nucleus, no gene assigned.
- 1-phosphatidyl-1D-myo-inositol (1-18:0, 2-16:1) [nucleus] -> 1-phosphatidyl-1D-myo-inositol (1-18:0, 2-16:1) [endoplasmic reticulum membrane]. 1-phosphatidyl-1D-myo-inositol (1-18:0, 2-16:1) transport, ER membrane-nucleus (reversible), no gene assigned.
- 1-phosphatidyl-1D-myo-inositol (1-18:1, 2-16:1) [endoplasmic reticulum membrane] -> 1-phosphatidyl-1D-myo-inositol (1-18:1, 2-16:1) [nucleus]. 1-phosphatidyl-1D-myo-inositol (1-18:1, 2-16:1) transport, ER membrane-nucleus, no gene assigned.
- 1-phosphatidyl-1D-myo-inositol (1-18:1, 2-16:1) [nucleus] -> 1-phosphatidyl-1D-myo-inositol (1-18:1, 2-16:1) [endoplasmic reticulum membrane]. 1-phosphatidyl-1D-myo-inositol (1-18:1, 2-16:1) transport, ER membrane-nucleus (reversible), no gene assigned.
- 1-phosphatidyl-1D-myo-inositol (1-16:0, 2-18:1) [endoplasmic reticulum membrane] -> 1-phosphatidyl-1D-myo-inositol (1-16:0, 2-18:1) [nucleus]. 1-phosphatidyl-1D-myo-inositol (1-16:0, 2-18:1) transport, ER membrane-nucleus, no gene assigned.
- 1-phosphatidyl-1D-myo-inositol (1-16:0, 2-18:1) [nucleus] -> 1-phosphatidyl-1D-myo-inositol (1-16:0, 2-18:1) [endoplasmic reticulum membrane]. 1-phosphatidyl-1D-myo-inositol (1-16:0, 2-18:1) transport, ER membrane-nucleus (reversible), no gene assigned.
- 1-phosphatidyl-1D-myo-inositol (1-16:1, 2-18:1) [endoplasmic reticulum membrane] -> 1-phosphatidyl-1D-myo-inositol (1-16:1, 2-18:1) [nucleus]. 1-phosphatidyl-1D-myo-inositol (1-16:1, 2-18:1) transport, ER membrane-nucleus, no gene assigned.
- 1-phosphatidyl-1D-myo-inositol (1-16:1, 2-18:1) [nucleus] -> 1-phosphatidyl-1D-myo-inositol (1-16:1, 2-18:1) [endoplasmic reticulum membrane]. 1-phosphatidyl-1D-myo-inositol (1-16:1, 2-18:1) transport, ER membrane-nucleus (reversible), no gene assigned.
- 1-phosphatidyl-1D-myo-inositol (1-18:0, 2-18:1) [endoplasmic reticulum membrane] -> 1-phosphatidyl-1D-myo-inositol (1-18:0, 2-18:1) [nucleus]. 1-phosphatidyl-1D-myo-inositol (1-18:0, 2-18:1) transport, ER membrane-nucleus, no gene assigned.
- 1-phosphatidyl-1D-myo-inositol (1-18:0, 2-18:1) [nucleus] -> 1-phosphatidyl-1D-myo-inositol (1-18:0, 2-18:1) [endoplasmic reticulum membrane]. 1-phosphatidyl-1D-myo-inositol (1-18:0, 2-18:1) transport, ER membrane-nucleus (reversible), no gene assigned.
- 1-phosphatidyl-1D-myo-inositol (1-18:1, 2-18:1) [endoplasmic reticulum membrane] -> 1-phosphatidyl-1D-myo-inositol (1-18:1, 2-18:1) [nucleus]. 1-phosphatidyl-1D-myo-inositol (1-18:1, 2-18:1) transport, ER membrane-nucleus, no gene assigned.
- 1-phosphatidyl-1D-myo-inositol (1-18:1, 2-18:1) [nucleus] -> 1-phosphatidyl-1D-myo-inositol (1-18:1, 2-18:1) [endoplasmic reticulum membrane]. 1-phosphatidyl-1D-myo-inositol (1-18:1, 2-18:1) transport, ER membrane-nucleus (reversible), no gene assigned.

Subsystem: Transport [erm, n]